Ubiquinone and other terpenoid-quinone biosynthesis in Paramagnetospirillum magneticum AMB-1
Subsystem of KBase model GCF_000009985.1, a genome-scale metabolic model of Paramagnetospirillum magneticum AMB-1. It holds 14 reactions and 13 genes.
The model file names no subsystems; reactions are grouped by the subsystem or pathway that their identifiers have in BiGG, VMH, KEGG or MetaCyc, so a group may be only a fragment of its pathway.

1. L-Tyrosine:2-oxoglutarate aminotransferase, EC 2.6.1.1, 2.6.1.5, 2.6.1.57
   2-Oxoglutarate + L-Tyrosine ⇌ L-Glutamate + p-hydroxyphenylpyruvate  (cytosol)
   Genes: (AMB_RS02875 and AMB_RS04060 and AMB_RS18860 and AMB_RS08610) or (AMB_RS00655 and AMB_RS20110)
   KEGG R00734

2. rxn03397_c0, EC 2.1.1.201
   S-Adenosyl-L-methionine + 2-Octaprenyl-6-methoxy-1,4-benzoquinone → S-Adenosyl-homocysteine + H+ + 2-Octaprenyl-3-methyl-6-methoxy-1,4-benzoquinone  (cytosol)
   KEGG R04990

3. 3-demethylubiquinone-9 3-o-methyltransferase, EC 2.1.1.64
   S-Adenosyl-L-methionine + 2-Octaprenyl-3-methyl-5-hydroxy-6-methoxy-1,4-benzoquinone ⇌ S-Adenosyl-homocysteine + H+ + Ubiquinone-8  (cytosol)
   Genes: AMB_RS08135
   KEGG R05614

4. S-adenosyl-L-methionine:3-(all-trans-octaprenyl)benzene-1,2-diol 2-O-methyltransferase, EC 2.1.1.222
   S-Adenosyl-L-methionine + 2-Octaprenyl-6-hydroxyphenol ⇌ S-Adenosyl-homocysteine + H+ + 2-Octaprenyl-6-methoxyphenol  (cytosol)
   Genes: AMB_RS08135
   KEGG R04988

5. 2-Octaprenyl-3-methyl-6-methoxy-1,4-benzoquinone ,NADPH2:oxygen oxidoreductase, EC 1.14.13.-
   NADPH + O2 + H+ + 2-Octaprenyl-3-methyl-6-methoxy-1,4-benzoquinone → H2O + NADP + 2-Octaprenyl-3-methyl-5-hydroxy-6-methoxy-1,4-benzoquinone  (cytosol)
   Genes: AMB_RS00070 and AMB_RS07740
   KEGG R06146

6. Chorismate hydroxymutase, EC 5.4.4.2, 5.4.99.6
   Chorismate → Isochorismate  (cytosol)
   KEGG R01717

7. (1R,6R)-6-hydroxy-2-succinylcyclohexa-2,4-diene-1-carboxylate hydrolyase (2-succinylbenzoate-forming), EC 4.2.1.113
   SHCHC → H2O + Succinylbenzoate  (cytosol)
   KEGG R04031

8. O-Succinylbenzoate:CoA ligase (AMP-forming), EC 6.2.1.26
   ATP + CoA + Succinylbenzoate → PPi + AMP + H+ + Succinylbenzoyl-CoA  (cytosol)
   KEGG R04030

9. O-Succinylbenzoyl-CoA 1,4-dihydroxy-2-naphthoate-lyase, EC 4.1.3.36
   Succinylbenzoyl-CoA → CoA + 1-4-Dihydroxy-2-naphthoate  (cytosol)
   KEGG R04150

10. chorismate pyruvate-lyase (4-hydroxybenzoate-forming), EC 4.1.3.40
   Chorismate → Pyruvate + 4-Hydroxybenzoate  (cytosol)
   KEGG R01302

11. solanesyl-diphosphate:4-hydroxybenzoate nonaprenyltransferase, EC 2.5.1.39
   4-Hydroxybenzoate + Solanesyl diphosphate ⇌ PPi + H+ + Nonaprenyl-4-hydroxybenzoate  (cytosol)
   Genes: AMB_RS03950
   KEGG R07273

12. all-trans-octaprenyl-diphosphate:4-hydroxybenzoate 3-octaprenyltransferase, EC 2.5.1.-, 2.5.1.39
   4-Hydroxybenzoate + Farnesylfarnesylgeraniol → PPi + H+ + 3-Octaprenyl-4-hydroxybenzoate  (cytosol)
   Genes: AMB_RS03950
   KEGG R05615

13. 3-octaprenyl-4-hydroxybenzoate carboxy-lyase, EC 4.1.1.-
   H+ + 3-Octaprenyl-4-hydroxybenzoate → CO2 + 2-Octaprenylphenol  (cytosol)
   Genes: AMB_RS01190 or AMB_RS11640
   KEGG R04986

14. rxn03394, EC 1.14.13.-
   NADPH + O2 + H+ + 2-Octaprenylphenol → H2O + NADP + 2-Octaprenyl-6-hydroxyphenol  (cytosol)
   Genes: AMB_RS03245
   KEGG R04987

Genes: AMB_RS08135, AMB_RS03950, AMB_RS02875, AMB_RS04060, AMB_RS18860, AMB_RS08610, AMB_RS00655, AMB_RS20110, AMB_RS00070, AMB_RS07740, AMB_RS01190, AMB_RS11640, AMB_RS03245